One subsystem of Enterobacter-Hormaechei (paromita98/RECONSTRUCTION-OF-GENOME-SCALE-METABOLIC-MODEL), a genome-scale metabolic model of Enterobacter hormaechei: 5 reactions and 2 genes.

- S-Adenosyl-L-methionine + Demethylphylloquinone => H+ + S-Adenosyl-homocysteine + Vitamin K1 in the cytosol. rxn04674 (EC 2.1.1.163), encoded by NZ_CP035385_1_210715_211467.
- 1-4-Dihydroxy-2-naphthoate + Farnesylfarnesylgeraniol => PPi + CO2 + 2-Demethylmenaquinol 8 in the cytosol. 1,4-dihydroxy-2-naphthoate octaprenyltransferase (EC 2.5.1.74), encoded by NZ_CP035385_1_4718266_4719180.
- S-Adenosyl-L-methionine + 2-Demethylmenaquinol 8 => H+ + S-Adenosyl-homocysteine + Menaquinol 8 in the cytosol. S-adenosylmethione:2-demthylmenaquinole methyltransferase (menaquinone 8) (EC 2.1.1.163), encoded by NZ_CP035385_1_210715_211467.
- 1-4-Dihydroxy-2-naphthoate + all-trans-Hexaprenyl diphosphate => PPi + CO2 + 2-[(2E,6E,10E,14E,18E)-3,7,11,15,19,23-hexamethyltetracosa-2,6,10,14,18,22-hexaen-1-yl]naphthalene-1,4-diol in the cytosol. 1-4-dihydroxy-2-naphthoate-hexaprenyltransferase (EC 2.5.1.74), encoded by NZ_CP035385_1_4718266_4719180.
- S-Adenosyl-L-methionine + 2-[(2E,6E,10E,14E,18E)-3,7,11,15,19,23-hexamethyltetracosa-2,6,10,14,18,22-hexaen-1-yl]naphthalene-1,4-diol => H+ + S-Adenosyl-homocysteine + Menaquinol6 in the cytosol. RXN-9220 (EC 2.1.1.163), encoded by NZ_CP035385_1_210715_211467.

Genes: NZ_CP035385_1_210715_211467, NZ_CP035385_1_4718266_4719180

Subsystem: menaquinol-11 biosynthesis